AGORA2 Cutibacterium acnes HL050PA3: Zeatin biosynthesis
Organism: Cutibacterium acnes HL050PA3
3 reactions and 3 genes.

1. 2-Isopentenyl-diphosphate:ATP delta2-isopentenyltransferase (2IPDPIPT)
   ATP + Dimethylallyl diphosphate + proton <-> Isopentenyladenosine-5-triphosphate + Diphosphate  (cytosol)
   Genes: HMPREF9600_RS09415 or WP_002517047.1

2. O-Acetyl-L-serine acetate-lyase (adding N6-substituted adenine) (ASAL)
   O-Acetyl-L-serine + trans-Zeatin <-> Acetate + proton + Lupinate  (cytosol)
   Genes: WP_032500073.1

3. 2-Isopentenyl-diphosphate:ADP delta2-isopentenyltransferase (IPDPIPT)
   ADP + Dimethylallyl diphosphate + proton <-> Isopnetenyladenosine-5-diphosphate + Diphosphate  (cytosol)
   Genes: WP_002517047.1 or HMPREF9600_RS09415